# Carbon fixation in photosynthetic organisms - Rhodococcus sp. B7740
KEGG pathway rhb00710
Organism: Rhodococcus sp. B7740 (Prokaryotes > Bacteria > Actinomycetota > Rhodococcus)
Projected from a reference pathway through KEGG orthologs, so not all of it need apply to this organism.
Class: Metabolism > Energy metabolism

## CAM (Crassulacean acid metabolism), dark (module M00168, complete in this genome)
1. Phosphoenolpyruvate + CO2 => Oxaloacetate. Orthophosphate + Oxaloacetate <=> H2O + Phosphoenolpyruvate + CO2 (R00345, EC 4.1.1.31). Catalysed by phosphoenolpyruvate carboxylase: NY08_1103.
2. Oxaloacetate => (S)-Malate. (S)-Malate + NAD+ <=> Oxaloacetate + NADH + H+ (R00342, EC 1.1.1.37). Catalysed by malate dehydrogenase: NY08_2253.

## Reductive pentose phosphate cycle (Calvin cycle) (module M00165, partly present)
1. CO2 + D-Ribulose 1,5-bisphosphate => 3-Phospho-D-glycerate. Reaction R00024. No gene is listed for this step.
2. 3-Phospho-D-glycerate => 3-Phospho-D-glyceroyl phosphate. ATP + 3-Phospho-D-glycerate <=> ADP + 3-Phospho-D-glyceroyl phosphate (R01512, EC 2.7.2.3). Catalysed by phosphoglycerate kinase: NY08_1106.
3. 3-Phospho-D-glyceroyl phosphate => D-Glyceraldehyde 3-phosphate. D-Glyceraldehyde 3-phosphate + Orthophosphate + NAD+ <=> 3-Phospho-D-glyceroyl phosphate + NADH + H+ (R01061, EC 1.2.1.12). Catalysed by glyceraldehyde 3-phosphate dehydrogenase (phosphorylating): NY08_1107.
4. D-Glyceraldehyde 3-phosphate <=> Glycerone phosphate (R01015, EC 5.3.1.1). Catalysed by triosephosphate isomerase (TIM): NY08_1105.
5. D-Glyceraldehyde 3-phosphate + Glycerone phosphate => D-Fructose 1,6-bisphosphate. D-Fructose 1,6-bisphosphate <=> Glycerone phosphate + D-Glyceraldehyde 3-phosphate (R01068, EC 4.1.2.13). Catalysed by fructose-bisphosphate aldolase, class II: NY08_2766, NY08_4495.
6. D-Fructose 1,6-bisphosphate => D-Fructose 6-phosphate. D-Fructose 1,6-bisphosphate + H2O <=> D-Fructose 6-phosphate + Orthophosphate (R00762, EC 3.1.3.11). Catalysed by fructose-1,6-bisphosphatase II: NY08_4959.
7. D-Fructose 6-phosphate + D-Glyceraldehyde 3-phosphate <=> D-Erythrose 4-phosphate + D-Xylulose 5-phosphate (R01067, EC 2.2.1.1). Catalysed by transketolase: NY08_1097, NY08_3570, NY08_878, NY08_879.
8. D-Erythrose 4-phosphate + Glycerone phosphate => Sedoheptulose 1,7-bisphosphate. Sedoheptulose 1,7-bisphosphate <=> Glycerone phosphate + D-Erythrose 4-phosphate (R01829, EC 4.1.2.13). Catalysed by fructose-bisphosphate aldolase, class II: NY08_2766, NY08_4495.
9. From the product of step 7: D-Erythrose 4-phosphate + D-Fructose 6-phosphate => Sedoheptulose 7-phosphate + D-Glyceraldehyde 3-phosphate. Sedoheptulose 7-phosphate + D-Glyceraldehyde 3-phosphate <=> D-Erythrose 4-phosphate + D-Fructose 6-phosphate (R08575, EC 2.2.1.2). Catalysed by transaldolase: NY08_1098.
10. From the product of step 8: Sedoheptulose 1,7-bisphosphate => Sedoheptulose 7-phosphate. Reaction R01845. No gene is listed for this step.
11. Sedoheptulose 7-phosphate + D-Glyceraldehyde 3-phosphate <=> D-Ribose 5-phosphate + D-Xylulose 5-phosphate (R01641, EC 2.2.1.1). Catalysed by transketolase: NY08_1097, NY08_3570, NY08_878, NY08_879.
12. D-Ribose 5-phosphate <=> D-Ribulose 5-phosphate (R01056, EC 5.3.1.6). Catalysed by ribose 5-phosphate isomerase B: NY08_376.
13. From the product of step 11: D-Xylulose 5-phosphate => D-Ribulose 5-phosphate. D-Ribulose 5-phosphate <=> D-Xylulose 5-phosphate (R01529, EC 5.1.3.1). Catalysed by ribulose-phosphate 3-epimerase: NY08_1117.
14. D-Ribulose 5-phosphate => D-Ribulose 1,5-bisphosphate. Reaction R01523. No gene is listed for this step.

## Compounds on the reference map, across all species
H2O; CO2; Pyruvate; Oxaloacetate; L-Alanine; L-Aspartate; Phosphoenolpyruvate; D-Fructose 6-phosphate; Glycerone phosphate; D-Ribose 5-phosphate; D-Glyceraldehyde 3-phosphate; (S)-Malate; 3-Phospho-D-glycerate; D-Ribulose 5-phosphate; D-Xylulose 5-phosphate; 3-Phospho-D-glyceroyl phosphate; D-Erythrose 4-phosphate; D-Fructose 1,6-bisphosphate; Sedoheptulose 1,7-bisphosphate; D-Ribulose 1,5-bisphosphate; Sedoheptulose 7-phosphate

## Modules complete in this genome
* CAM (Crassulacean acid metabolism), dark (M00168)

## Related pathways
* Glycolysis / Gluconeogenesis; Phenylalanine, tyrosine and tryptophan biosynthesis; Glyoxylate and dicarboxylate metabolism; Other carbon fixation pathways
